34105.52 (emmamglass/PATHGENN): Drug metabolism - other enzymes
Organism: Streptobacillus moniliformis
9 reactions and 8 genes.
The model file names no subsystems; reactions are grouped by the subsystem or pathway that their identifiers have in BiGG, VMH, KEGG or MetaCyc, so a group may be only a fragment of its pathway.
Identifiers like smf:Smon_0511 are KEGG genes, often of other species, which seem to stand in for this genome's matching genes.

1. 5'-deoxy-5-fluorocytidine aminohydrolase, EC 3.5.4.5
   5'-Deoxy-5-fluorocytidine + H2O + H+ <-> Doxifluridine + NH3  (cytosol)
   Genes: smf:Smon_0511

2. ATP:5-fluorodeoxyuridine 5'-phosphotransferase, EC 2.7.1.21
   Floxuridine + ATP <-> 5-Fluorodeoxyuridine monophosphate + ADP + H+  (cytosol)
   Genes: smf:Smon_0750

3. ATP:5-fluorouridine 5'-phosphotransferase, EC 2.7.1.48
   5-Fluorouridine + ATP <-> 5-Fluorouridine monophosphate + ADP + H+  (cytosol)
   Genes: smf:Smon_0315

4. SN38 glucuronide glucuronosohydrolase, EC 3.2.1.31
   SN-38G + H2O <-> SN-38 + beta-D-Glucuronic acid  (cytosol)
   Genes: smf:Smon_1310

5. 6-Methylthiopurine 5'-Monophosphate Ribonucleotide:Diphosphate Phospho-D-Ribosyltransferase, EC 2.4.2.8
   6-Methylmercaptopurine + PRPP <-> 6-Methylthioinosine-5'-monophosphate + PPi + H+  (cytosol)
   Genes: smf:Smon_0329

6. 6-Thioinosine 5'-Monophosphate:Diphosphate Phospho-D-Ribosyltransferase, EC 2.4.2.8
   Mercaptopurine + PRPP <-> 6-Thioinosine 5'-monophosphate + PPi + H+  (cytosol)
   Genes: smf:Smon_0329

7. 6-thioinosine 5'-monophosphate:NAD+ oxidoreductase, EC 1.1.1.205
   6-Thioinosine 5'-monophosphate + H2O + NAD <-> 6-Thioxanthine 5'-monophosphate + NADH + H+  (cytosol)
   Genes: efal:FH779_13175 or smf:Smon_0948

8. 6-Thioxanthine 5'-Monophosphate:L-Glutamine Amido-Ligase (Amp-Forming), EC 6.3.5.2
   L-Glutamine + 6-Thioxanthine 5'-monophosphate + H2O + ATP <-> 6-Thioguanosine monophosphate + L-Glutamate + PPi + AMP + 3 H+  (cytosol)
   Genes: smf:Smon_1423

9. 6-Thioguanosine Monophosphate:Diphosphate Phospho-D-Ribosyltransferase, EC 2.4.2.8
   Thioguanine + PRPP <-> PPi + H+ + 6-Thioguanosine monophosphate  (cytosol)
   Genes: smf:Smon_0329